One subsystem of AGORA2 Acinetobacter baumannii ABNIH15, a genome-scale metabolic model of Acinetobacter baumannii ABNIH15, version 2.01: 131 reactions and 28 genes.

reaction | equation | compartment | EC | gene rule | PMID
10-methyl-trans-undec-2-enoyl-ACPNAD+ oxidoreductase (A-specific) | 10-methyl-trans-undec-2-enoyl-ACP + H+ + NADH -> 10-methyl-undecanoyl-ACP + NAD+ | cytosol | 1.3.1.9 | ABNIH15_RS28685 | -
10-methyl-undecanoyl-ACPmalonyl-[acyl-carrier-protein] C-acyltransferase (decarboxylating) | 10-methyl-undecanoyl-ACP + H+ + Malonyl-[acyl-carrier protein] -> 12-methyl-3-oxo-tridecanoyl-ACP + acyl carrier protein + CO2 | cytosol | 2.3.1.41 | ABNIH15_RS35375 and unknown gene | -
12-methyl-3-oxo-tridecanoyl-ACPNADP+ oxidoreductase | 12-methyl-3-oxo-tridecanoyl-ACP + H+ + NADPH <-> 12-methyl-3-hydroxy-tridecanoyl-ACP + NADP+ | cytosol | 1.1.1.100 | ABNIH15_RS21340 or ABNIH15_RS23800 or ABNIH15_RS31340 or ABNIH15_RS29370 or ABNIH15_RS21275 | -
Fatty-acyl-ACP synthase (n-C14:0ACP), reversed | acyl carrier protein + CO2 + H2O + Myristoyl-ACP (n-C14:0ACP) + 2 NADP+ -> Dodecanoyl-ACP (n-C12:0ACP) + 3 H+ + Malonyl-[acyl-carrier protein] + 2 NADPH | cytosol | - | - | -
3-oxoacyl-[acyl-carrier-protein] synthase (n-C14:0) | Dodecanoyl-ACP (n-C12:0ACP) + H+ + Malonyl-[acyl-carrier protein] -> 3-Oxotetradecanoyl-[acyl-carrier protein] + acyl carrier protein + CO2 | cytosol | 2.3.1.41 | (ABNIH15_RS35375 and unknown gene) or (ABNIH15_RS31125 or ABNIH15_RS30890) | -
3-oxoacyl-[acyl-carrier-protein] reductase (n-C14:0) | 3-Oxotetradecanoyl-[acyl-carrier protein] + H+ + NADPH <-> (R)-3-Hydroxytetradecanoyl-[acyl-carrier protein] + NADP+ | cytosol | 1.1.1.100 | ABNIH15_RS31340 or ABNIH15_RS29370 or ABNIH15_RS21275 or ABNIH15_RS21340 or ABNIH15_RS23800 | -
3-hydroxyacyl-[acyl-carrier-protein] dehydratase (n-C14:0) | (R)-3-Hydroxytetradecanoyl-[acyl-carrier protein] -> H2O + trans-Tetradec-2-enoyl-[acyl-carrier protein] | cytosol | 4.2.1.59 | - | -
enoyl-[acyl-carrier-protein] reductase (NADH) (n-C14:0) | H+ + NADH + trans-Tetradec-2-enoyl-[acyl-carrier protein] -> Myristoyl-ACP (n-C14:0ACP) + NAD+ | cytosol | 1.3.1.9 | ABNIH15_RS28685 | -
3-oxoacyl-[acyl-carrier-protein] synthase (n-C16:0) | H+ + Malonyl-[acyl-carrier protein] + Myristoyl-ACP (n-C14:0ACP) -> 3-Oxohexadecanoyl-[acyl-carrier protein] + acyl carrier protein + CO2 | cytosol | 2.3.1.41 | (ABNIH15_RS35375 and unknown gene) or (ABNIH15_RS30890 or ABNIH15_RS31125) | -
3-oxoacyl-[acyl-carrier-protein] reductase (n-C16:0) | 3-Oxohexadecanoyl-[acyl-carrier protein] + H+ + NADPH <-> R-3-hydroxypalmitoyl-[acyl-carrier protein] + NADP+ | cytosol | 1.1.1.100 | ABNIH15_RS21275 or ABNIH15_RS29370 or ABNIH15_RS31340 or ABNIH15_RS23800 or ABNIH15_RS21340 | -
3-oxoacyl-[acyl-carrier-protein] synthase (n-C10:0) | H+ + Malonyl-[acyl-carrier protein] + Octanoyl-ACP (n-C8:0ACP) -> 3-Oxodecanoyl-[acyl-carrier protein] + acyl carrier protein + CO2 | cytosol | 2.3.1.41 | (unknown gene and ABNIH15_RS35375) or (ABNIH15_RS31125 or ABNIH15_RS30890) | -
3-oxoacyl-[acyl-carrier-protein] reductase (n-C10:0) | 3-Oxodecanoyl-[acyl-carrier protein] + H+ + NADPH <-> (R)-3-Hydroxydecanoyl-[acyl-carrier protein] + NADP+ | cytosol | 1.1.1.100 | ABNIH15_RS21340 or ABNIH15_RS23800 or ABNIH15_RS31340 or ABNIH15_RS29370 or ABNIH15_RS21275 | -
3-hydroxyacyl-[acyl-carrier-protein] dehydratase (n-C10:0) | (R)-3-Hydroxydecanoyl-[acyl-carrier protein] -> H2O + trans-Dec-2-enoyl-[acyl-carrier protein] | cytosol | 4.2.1.59 | - | -
enoyl-[acyl-carrier-protein] reductase (NADH) (n-C10:0) | H+ + NADH + trans-Dec-2-enoyl-[acyl-carrier protein] -> Decanoyl-ACP (n-C10:0ACP) + NAD+ | cytosol | 1.3.1.9 | ABNIH15_RS28685 | -
3-oxoacyl-[acyl-carrier-protein] synthase (n-C12:0) | Decanoyl-ACP (n-C10:0ACP) + H+ + Malonyl-[acyl-carrier protein] -> 3-Oxododecanoyl-[acyl-carrier protein] + acyl carrier protein + CO2 | cytosol | 2.3.1.41 | (ABNIH15_RS35375 and unknown gene) or (ABNIH15_RS30890 or ABNIH15_RS31125) | -
3-oxoacyl-[acyl-carrier-protein] reductase (n-C12:0) | 3-Oxododecanoyl-[acyl-carrier protein] + H+ + NADPH <-> (R)-3-Hydroxydodecanoyl-[acyl-carrier protein] + NADP+ | cytosol | 1.1.1.100 | ABNIH15_RS21340 or ABNIH15_RS23800 or ABNIH15_RS31340 or ABNIH15_RS29370 or ABNIH15_RS21275 | -
3-hydroxyacyl-[acyl-carrier-protein] dehydratase (n-C12:0) | (R)-3-Hydroxydodecanoyl-[acyl-carrier protein] -> H2O + trans-Dodec-2-enoyl-[acyl-carrier protein] | cytosol | 4.2.1.59 | - | -
enoyl-[acyl-carrier-protein] reductase (NADH) (n-C12:0) | H+ + NADH + trans-Dodec-2-enoyl-[acyl-carrier protein] -> Dodecanoyl-ACP (n-C12:0ACP) + NAD+ | cytosol | 1.3.1.9 | ABNIH15_RS28685 | -
10-methyl-dodecanoyl-ACPmalonyl-[acyl-carrier-protein] C-acyltransferase (decarboxylating) | 10-methyl-dodecanoyl-ACP + H+ + Malonyl-[acyl-carrier protein] -> 12-methyl-3-oxo-tetra-decanoyl-ACP + acyl carrier protein + CO2 | cytosol | 2.3.1.41 | unknown gene and ABNIH15_RS35375 | -
12-methyl-3-oxo-tetra-decanoyl-ACPNADP+ oxidoreductase | 12-methyl-3-oxo-tetra-decanoyl-ACP + H+ + NADPH <-> 12-methyl-3-hydroxy-tetra-decanoyl-ACP + NADP+ | cytosol | 1.1.1.100 | ABNIH15_RS21340 or ABNIH15_RS23800 or ABNIH15_RS21275 or ABNIH15_RS29370 or ABNIH15_RS31340 | -
12-methyl-3-hydroxy-tetra-decanoyl-ACP hydro-lyase | 12-methyl-3-hydroxy-tetra-decanoyl-ACP -> 12-methyl-trans-tetra-dec-2-enoyl-ACP + H2O | cytosol | 4.2.1.59 | - | -
12-methyl-trans-tetra-dec-2-enoyl-ACPNAD+ oxidoreductase (A-specific) | 12-methyl-trans-tetra-dec-2-enoyl-ACP + H+ + NADH -> 12-methyl-tetra-decanoyl-ACP + NAD+ | cytosol | 1.3.1.9 | ABNIH15_RS28685 | -
12-methyl-tetra-decanoyl-ACPmalonyl-[acyl-carrier-protein] C-acyltransferase (decarboxylating) | 12-methyl-tetra-decanoyl-ACP + H+ + Malonyl-[acyl-carrier protein] -> 14-methyl-3-oxo-hexa-decanoyl-ACP + acyl carrier protein + CO2 | cytosol | 2.3.1.41 | unknown gene and ABNIH15_RS35375 | -
14-methyl-3-oxo-hexa-decanoyl-ACPNADP+ oxidoreductase | 14-methyl-3-oxo-hexa-decanoyl-ACP + H+ + NADPH <-> 14-methyl-3-hydroxy-hexa-decanoyl-ACP + NADP+ | cytosol | 1.1.1.100 | ABNIH15_RS23800 or ABNIH15_RS21340 or ABNIH15_RS29370 or ABNIH15_RS21275 or ABNIH15_RS31340 | -
14-methyl-3-hydroxy-hexa-decanoyl-ACP hydro-lyase | 14-methyl-3-hydroxy-hexa-decanoyl-ACP -> 14-methyl-trans-hexa-dec-2-enoyl-ACP + H2O | cytosol | 4.2.1.59 | - | -
14-methyl-trans-hexa-dec-2-enoyl-ACPNAD+ oxidoreductase (A-specific) | 14-methyl-trans-hexa-dec-2-enoyl-ACP + H+ + NADH -> 14-methyl-hexa-decanoyl-ACP + NAD+ | cytosol | 1.3.1.9 | ABNIH15_RS28685 | -
11-methyl-dodecanoyl-ACPmalonyl-[acyl-carrier-protein] C-acyltransferase (decarboxylating) | 11-methyl-dodecanoyl-ACP + H+ + Malonyl-[acyl-carrier protein] -> 13-methyl-3-oxo-tetra-decanoyl-ACP + acyl carrier protein + CO2 | cytosol | 2.3.1.41 | ABNIH15_RS35375 and unknown gene | -
13-methyl-3-oxo-tetra-decanoyl-ACPNADP+ oxidoreductase | 13-methyl-3-oxo-tetra-decanoyl-ACP + H+ + NADPH <-> 13-methyl-3-hydroxy-tetra-decanoyl-ACP + NADP+ | cytosol | 1.1.1.100 | ABNIH15_RS21340 or ABNIH15_RS23800 or ABNIH15_RS21275 or ABNIH15_RS29370 or ABNIH15_RS31340 | -
13-methyl-3-hydroxy-tetra-decanoyl-ACP hydro-lyase | 13-methyl-3-hydroxy-tetra-decanoyl-ACP -> 13-methyl-trans-tetra-dec-2-enoyl-ACP + H2O | cytosol | 4.2.1.59 | - | -
13-methyl-trans-tetra-dec-2-enoyl-ACPNAD+ oxidoreductase (A-specific) | 13-methyl-trans-tetra-dec-2-enoyl-ACP + H+ + NADH -> 13-methyl-tetra-decanoyl-ACP + NAD+ | cytosol | 1.3.1.9 | ABNIH15_RS28685 | -
13-methyl-tetra-decanoyl-ACPmalonyl-[acyl-carrier-protein] C-acyltransferase (decarboxylating) | 13-methyl-tetra-decanoyl-ACP + H+ + Malonyl-[acyl-carrier protein] -> 15-methyl-3-oxo-hexa-decanoyl-ACP + acyl carrier protein + CO2 | cytosol | 2.3.1.41 | unknown gene and ABNIH15_RS35375 | -
15-methyl-3-oxo-hexa-decanoyl-ACPNADP+ oxidoreductase | 15-methyl-3-oxo-hexa-decanoyl-ACP + H+ + NADPH <-> 15-methyl-3-hydroxy-hexa-decanoyl-ACP + NADP+ | cytosol | 1.1.1.100 | ABNIH15_RS21340 or ABNIH15_RS23800 or ABNIH15_RS29370 or ABNIH15_RS21275 or ABNIH15_RS31340 | -
15-methyl-3-hydroxy-hexa-decanoyl-ACP hydro-lyase | 15-methyl-3-hydroxy-hexa-decanoyl-ACP -> 15-methyl-trans-hexa-dec-2-enoyl-ACP + H2O | cytosol | 4.2.1.59 | - | -
15-methyl-trans-hexa-dec-2-enoyl-ACPNAD+ oxidoreductase (A-specific) | 15-methyl-trans-hexa-dec-2-enoyl-ACP + H+ + NADH -> 15-methyl-hexa-decanoyl-ACP + NAD+ | cytosol | 1.3.1.9 | ABNIH15_RS28685 | -
12-methyl-tridecanoyl-ACPmalonyl-[acyl-carrier-protein] C-acyltransferase (decarboxylating) | 12-methyl-tridecanoyl-ACP + H+ + Malonyl-[acyl-carrier protein] -> 14-methyl-3-oxo-pentadecanoyl-ACP + acyl carrier protein + CO2 | cytosol | 2.3.1.41 | ABNIH15_RS35375 and unknown gene | -
14-methyl-3-oxo-pentadecanoyl-ACPNADP+ oxidoreductase | 14-methyl-3-oxo-pentadecanoyl-ACP + H+ + NADPH <-> 14-methyl-3-hydroxy-pentadecanoyl-ACP + NADP+ | cytosol | 1.1.1.100 | ABNIH15_RS23800 or ABNIH15_RS21340 or ABNIH15_RS31340 or ABNIH15_RS21275 or ABNIH15_RS29370 | -
3-oxoacyl-[acyl-carrier-protein] synthase (n-C18:0) | H+ + Malonyl-[acyl-carrier protein] + Palmitoyl-ACP (n-C16:0ACP) -> 3-Oxooctadecanoyl-[acyl-carrier protein] + acyl carrier protein + CO2 | cytosol | 2.3.1.41 | ABNIH15_RS35375 and unknown gene | -
3-oxoacyl-[acyl-carrier-protein] reductase (n-C18:0) | 3-Oxooctadecanoyl-[acyl-carrier protein] + H+ + NADPH <-> (R)-3-Hydroxyoctadecanoyl-[acyl-carrier protein] + NADP+ | cytosol | 1.1.1.100 | ABNIH15_RS23800 or ABNIH15_RS21340 or ABNIH15_RS21275 or ABNIH15_RS29370 or ABNIH15_RS31340 | -
3-hydroxyacyl-[acyl-carrier-protein] dehydratase (n-C18:0) | (R)-3-Hydroxyoctadecanoyl-[acyl-carrier protein] -> H2O + trans-octadec-2-enoyl-[acyl-carrier protein] | cytosol | 4.2.1.59 | - | -
enoyl-[acyl-carrier-protein] reductase (NADH) (n-C18:0) | H+ + NADH + trans-octadec-2-enoyl-[acyl-carrier protein] -> NAD+ + Octadecanoyl-ACP (n-C18:0ACP) | cytosol | 1.3.1.9 | ABNIH15_RS28685 | -
2-methylpropionyl-ACPmalonyl-[acyl-carrier-protein] C-acyltransferase (decarboxylating) | 2-methylpropionyl-ACP,isobutyryl-ACP + H+ + Malonyl-[acyl-carrier protein] -> 4-methyl-3-oxo-pentanoyl-ACP + acyl carrier protein + CO2 | cytosol | 2.3.1.41 | ABNIH15_RS35375 and unknown gene | -
4-methyl-3-oxo-pentanoyl-ACPNADP+ oxidoreductase | 4-methyl-3-oxo-pentanoyl-ACP + H+ + NADPH <-> 4-methyl-3-hydroxy-pentanoyl-ACP + NADP+ | cytosol | 1.1.1.100 | ABNIH15_RS31340 or ABNIH15_RS29370 or ABNIH15_RS21275 or ABNIH15_RS23800 or ABNIH15_RS21340 | -
3-methylbutanoyl-ACPmalonyl-[acyl-carrier-protein] C-acyltransferase (decarboxylating) | 3-methylbutanoyl-ACP,isovaleryl-ACP + H+ + Malonyl-[acyl-carrier protein] -> 5-methyl-3-oxo-hexanoyl-ACP + acyl carrier protein + CO2 | cytosol | 2.3.1.41 | ABNIH15_RS35375 and unknown gene | -
5-methyl-3-oxo-hexanoyl-ACPNADP+ oxidoreductase | 5-methyl-3-oxo-hexanoyl-ACP + H+ + NADPH <-> 5-methyl-3-hydroxy-hexanoyl-ACP + NADP+ | cytosol | 1.1.1.100 | ABNIH15_RS21275 or ABNIH15_RS29370 or ABNIH15_RS31340 or ABNIH15_RS23800 or ABNIH15_RS21340 | -
5-methyl-3-hydroxy-hexanoyl-ACP hydro-lyase | 5-methyl-3-hydroxy-hexanoyl-ACP -> 5-methyl-trans-hex-2-enoyl-ACP + H2O | cytosol | 4.2.1.59 | - | -
5-methyl-trans-hex-2-enoyl-ACPNAD+ oxidoreductase (A-specific) | 5-methyl-trans-hex-2-enoyl-ACP + H+ + NADH -> 5-methyl-hexanoyl-ACP + NAD+ | cytosol | 1.3.1.9 | ABNIH15_RS28685 | -
5-methyl-hexanoyl-ACPmalonyl-[acyl-carrier-protein] C-acyltransferase (decarboxylating) | 5-methyl-hexanoyl-ACP + H+ + Malonyl-[acyl-carrier protein] -> 7-methyl-3-oxo-octanoyl-ACP + acyl carrier protein + CO2 | cytosol | 2.3.1.41 | ABNIH15_RS35375 and unknown gene | -
7-methyl-3-oxo-octanoyl-ACPNADP+ oxidoreductase | 7-methyl-3-oxo-octanoyl-ACP + H+ + NADPH <-> 7-methyl-3-hydroxy-octanoyl-ACP + NADP+ | cytosol | 1.1.1.100 | ABNIH15_RS23800 or ABNIH15_RS21340 or ABNIH15_RS21275 or ABNIH15_RS29370 or ABNIH15_RS31340 | -
7-methyl-3-hydroxy-octanoyl-ACP hydro-lyase | 7-methyl-3-hydroxy-octanoyl-ACP -> 7-methyl-trans-oct-2-enoyl-ACP + H2O | cytosol | 4.2.1.59 | - | -
7-methyl-trans-oct-2-enoyl-ACPNAD+ oxidoreductase (A-specific) | 7-methyl-trans-oct-2-enoyl-ACP + H+ + NADH -> 7-methyl-octanoyl-ACP + NAD+ | cytosol | 1.3.1.9 | ABNIH15_RS28685 | -
7-methyl-octanoyl-ACPmalonyl-[acyl-carrier-protein] C-acyltransferase (decarboxylating) | 7-methyl-octanoyl-ACP + H+ + Malonyl-[acyl-carrier protein] -> 9-methyl-3-oxo-decanoyl-ACP + acyl carrier protein + CO2 | cytosol | 2.3.1.41 | ABNIH15_RS35375 and unknown gene | -
9-methyl-3-oxo-decanoyl-ACPNADP+ oxidoreductase | 9-methyl-3-oxo-decanoyl-ACP + H+ + NADPH <-> 9-methyl-3-hydroxy-decanoyl-ACP + NADP+ | cytosol | 1.1.1.100 | ABNIH15_RS21340 or ABNIH15_RS23800 or ABNIH15_RS21275 or ABNIH15_RS29370 or ABNIH15_RS31340 | -
9-methyl-3-hydroxy-decanoyl-ACP hydro-lyase | 9-methyl-3-hydroxy-decanoyl-ACP -> 9-methyl-trans-dec-2-enoyl-ACP + H2O | cytosol | 4.2.1.59 | - | -
9-methyl-trans-dec-2-enoyl-ACPNAD+ oxidoreductase (A-specific) | 9-methyl-trans-dec-2-enoyl-ACP + H+ + NADH -> 9-methyl-decanoyl-ACP + NAD+ | cytosol | 1.3.1.9 | ABNIH15_RS28685 | -
9-methyl-decanoyl-ACPmalonyl-[acyl-carrier-protein] C-acyltransferase (decarboxylating) | 9-methyl-decanoyl-ACP + H+ + Malonyl-[acyl-carrier protein] -> 11-methyl-3-oxo-dodecanoyl-ACP + acyl carrier protein + CO2 | cytosol | 2.3.1.41 | unknown gene and ABNIH15_RS35375 | -
11-methyl-3-oxo-dodecanoyl-ACPNADP+ oxidoreductase | 11-methyl-3-oxo-dodecanoyl-ACP + H+ + NADPH <-> 11-methyl-3-hydroxy-dodecanoyl-ACP + NADP+ | cytosol | 1.1.1.100 | ABNIH15_RS31340 or ABNIH15_RS29370 or ABNIH15_RS21275 or ABNIH15_RS21340 or ABNIH15_RS23800 | -
11-methyl-3-hydroxy-dodecanoyl-ACP hydro-lyase | 11-methyl-3-hydroxy-dodecanoyl-ACP -> 11-methyl-trans-dodec-2-enoyl-ACP + H2O | cytosol | 4.2.1.59 | - | -
11-methyl-trans-dodec-2-enoyl-ACPNAD+ oxidoreductase (A-specific) | 11-methyl-trans-dodec-2-enoyl-ACP + H+ + NADH -> 11-methyl-dodecanoyl-ACP + NAD+ | cytosol | 1.3.1.9 | ABNIH15_RS28685 | -
4-methyl-3-oxo-hexanoyl-ACPmalonyl-[acyl-carrier-protein] C-acyltransferase (decarboxylating) | 2-methylbutanoyl-ACP,2-methylbutyryl-ACP + H+ + Malonyl-[acyl-carrier protein] -> 4-methyl-3-oxo-hexanoyl-ACP + acyl carrier protein + CO2 | cytosol | 2.3.1.41 | unknown gene and ABNIH15_RS35375 | -
4-methyl-3-oxo-hexanoyl-ACPNADP+ oxidoreductase | 4-methyl-3-oxo-hexanoyl-ACP + H+ + NADPH <-> 4-methyl-3-hydroxy-hexanoyl-ACP + NADP+ | cytosol | 1.1.1.100 | ABNIH15_RS23800 or ABNIH15_RS21340 or ABNIH15_RS21275 or ABNIH15_RS29370 or ABNIH15_RS31340 | -
4-methyl-3-hydroxy-hexanoyl-ACP hydro-lyase | 4-methyl-3-hydroxy-hexanoyl-ACP -> 4-methyl-trans-hex-2-enoyl-ACP + H2O | cytosol | 4.2.1.59 | - | -
4-methyl-trans-hex-2-enoyl-ACPNAD+ oxidoreductase (A-specific) | 4-methyl-trans-hex-2-enoyl-ACP + H+ + NADH -> 4-methyl-hexanoyl-ACP + NAD+ | cytosol | 1.3.1.9 | ABNIH15_RS28685 | -
4-methyl-hexanoyl-ACPmalonyl-[acyl-carrier-protein] C-acyltransferase (decarboxylating) | 4-methyl-hexanoyl-ACP + H+ + Malonyl-[acyl-carrier protein] -> 6-methyl-3-oxo-octanoyl-ACP + acyl carrier protein + CO2 | cytosol | 2.3.1.41 | unknown gene and ABNIH15_RS35375 | -
6-methyl-3-oxo-octanoyl-ACPNADP+ oxidoreductase | 6-methyl-3-oxo-octanoyl-ACP + H+ + NADPH <-> 6-methyl-3-hydroxy-octanoyl-ACP + NADP+ | cytosol | 1.1.1.100 | ABNIH15_RS31340 or ABNIH15_RS21275 or ABNIH15_RS29370 or ABNIH15_RS23800 or ABNIH15_RS21340 | -
6-methyl-3-hydroxy-octanoyl-ACP hydro-lyase | 6-methyl-3-hydroxy-octanoyl-ACP -> 6-methyl-trans-oct-2-enoyl-ACP + H2O | cytosol | 4.2.1.59 | - | -
6-methyl-trans-oct-2-enoyl-ACPNAD+ oxidoreductase (A-specific) | 6-methyl-trans-oct-2-enoyl-ACP + H+ + NADH -> 6-methyl-octanoyl-ACP + NAD+ | cytosol | 1.3.1.9 | ABNIH15_RS28685 | -
6-methyl-octanoyl-ACPmalonyl-[acyl-carrier-protein] C-acyltransferase (decarboxylating) | 6-methyl-octanoyl-ACP + H+ + Malonyl-[acyl-carrier protein] -> 8-methyl-3-oxo-decanoyl-ACP + acyl carrier protein + CO2 | cytosol | 2.3.1.41 | ABNIH15_RS35375 and unknown gene | -
8-methyl-3-oxo-decanoyl-ACPNADP+ oxidoreductase | 8-methyl-3-oxo-decanoyl-ACP + H+ + NADPH <-> 8-methyl-3-hydroxy-decanoyl-ACP + NADP+ | cytosol | 1.1.1.100 | ABNIH15_RS21340 or ABNIH15_RS23800 or ABNIH15_RS29370 or ABNIH15_RS21275 or ABNIH15_RS31340 | -
8-methyl-3-hydroxy-decanoyl-ACP hydro-lyase | 8-methyl-3-hydroxy-decanoyl-ACP -> 8-methyl-trans-dec-2-enoyl-ACP + H2O | cytosol | 4.2.1.59 | - | -
8-methyl-trans-dec-2-enoyl-ACPNAD+ oxidoreductase (A-specific) | 8-methyl-trans-dec-2-enoyl-ACP + H+ + NADH -> 8-methyl-decanoyl-ACP + NAD+ | cytosol | 1.3.1.9 | ABNIH15_RS28685 | -
8-methyl-decanoyl-ACPmalonyl-[acyl-carrier-protein] C-acyltransferase (decarboxylating) | 8-methyl-decanoyl-ACP + H+ + Malonyl-[acyl-carrier protein] -> 10-methyl-3-oxo-dodecanoyl-ACP + acyl carrier protein + CO2 | cytosol | 2.3.1.41 | unknown gene and ABNIH15_RS35375 | -
10-methyl-3-oxo-dodecanoyl-ACPNADP+ oxidoreductase | 10-methyl-3-oxo-dodecanoyl-ACP + H+ + NADPH <-> 10-methyl-3-hydroxy-dodecanoyl-ACP + NADP+ | cytosol | 1.1.1.100 | ABNIH15_RS23800 or ABNIH15_RS21340 or ABNIH15_RS29370 or ABNIH15_RS21275 or ABNIH15_RS31340 | -
10-methyl-3-hydroxy-dodecanoyl-ACP hydro-lyase | 10-methyl-3-hydroxy-dodecanoyl-ACP -> 10-methyl-trans-dodec-2-enoyl-ACP + H2O | cytosol | 4.2.1.59 | - | -
10-methyl-trans-dodec-2-enoyl-ACPNAD+ oxidoreductase (A-specific) | 10-methyl-trans-dodec-2-enoyl-ACP + H+ + NADH -> 10-methyl-dodecanoyl-ACP + NAD+ | cytosol | 1.3.1.9 | ABNIH15_RS28685 | -
4-methyl-pentanoyl-ACPmalonyl-[acyl-carrier-protein] C-acyltransferase (decarboxylating) | 4-methyl-pentanoyl-ACP + H+ + Malonyl-[acyl-carrier protein] -> 6-methyl-3-oxo-heptanoyl-ACP + acyl carrier protein + CO2 | cytosol | 2.3.1.41 | unknown gene and ABNIH15_RS35375 | -
6-methyl-3-oxo-heptanoyl-ACPNADP+ oxidoreductase | 6-methyl-3-oxo-heptanoyl-ACP + H+ + NADPH <-> 6-methyl-3-hydroxy-heptanoyl-ACP + NADP+ | cytosol | 1.1.1.100 | ABNIH15_RS31340 or ABNIH15_RS29370 or ABNIH15_RS21275 or ABNIH15_RS23800 or ABNIH15_RS21340 | -
3-oxoacyl-[acyl-carrier-protein] synthase (n-C6:0) | Butyryl-ACP (n-C4:0ACP) + H+ + Malonyl-[acyl-carrier protein] -> 3-Oxohexanoyl-[acyl-carrier protein] + acyl carrier protein + CO2 | cytosol | 2.3.1.41 | (ABNIH15_RS35375 and unknown gene) or (ABNIH15_RS31125 or ABNIH15_RS30890) | -
3-oxoacyl-[acyl-carrier-protein] reductase (n-C6:0) | 3-Oxohexanoyl-[acyl-carrier protein] + H+ + NADPH <-> (R)-3-Hydroxyhexanoyl-[acyl-carrier protein] + NADP+ | cytosol | 1.1.1.100 | ABNIH15_RS21340 or ABNIH15_RS23800 or ABNIH15_RS21275 or ABNIH15_RS29370 or ABNIH15_RS31340 | -
3-hydroxyacyl-[acyl-carrier-protein] dehydratase (n-C6:0) | (R)-3-Hydroxyhexanoyl-[acyl-carrier protein] -> H2O + trans-Hex-2-enoyl-[acyl-carrier protein] | cytosol | 4.2.1.59 | - | -
enoyl-[acyl-carrier-protein] reductase (NADH) (n-C6:0) | H+ + NADH + trans-Hex-2-enoyl-[acyl-carrier protein] -> Hexanoyl-ACP (n-C6:0ACP) + NAD+ | cytosol | 1.3.1.9 | ABNIH15_RS28685 | -
3-oxoacyl-[acyl-carrier-protein] synthase (n-C8:0) | H+ + Hexanoyl-ACP (n-C6:0ACP) + Malonyl-[acyl-carrier protein] -> 3-Oxooctanoyl-[acyl-carrier protein] + acyl carrier protein + CO2 | cytosol | 2.3.1.41 | (ABNIH15_RS35375 and unknown gene) or (ABNIH15_RS30890 or ABNIH15_RS31125) | -
3-oxoacyl-[acyl-carrier-protein] reductase (n-C8:0) | 3-Oxooctanoyl-[acyl-carrier protein] + H+ + NADPH <-> (R)-3-Hydroxyoctanoyl-[acyl-carrier protein] + NADP+ | cytosol | 1.1.1.100 | ABNIH15_RS23800 or ABNIH15_RS21340 or ABNIH15_RS31340 or ABNIH15_RS21275 or ABNIH15_RS29370 | -
3-hydroxyacyl-[acyl-carrier-protein] dehydratase (n-C8:0) | (R)-3-Hydroxyoctanoyl-[acyl-carrier protein] -> H2O + trans-Oct-2-enoyl-[acyl-carrier protein] | cytosol | 4.2.1.59 | - | -
enoyl-[acyl-carrier-protein] reductase (NADH) (n-C8:0) | H+ + NADH + trans-Oct-2-enoyl-[acyl-carrier protein] -> NAD+ + Octanoyl-ACP (n-C8:0ACP) | cytosol | 1.3.1.9 | ABNIH15_RS28685 | -
6-methyl-heptanoyl-ACPmalonyl-[acyl-carrier-protein] C-acyltransferase (decarboxylating) | 6-methyl-heptanoyl-ACP + H+ + Malonyl-[acyl-carrier protein] -> 8-methyl-3-oxo-nonanoyl-ACP + acyl carrier protein + CO2 | cytosol | 2.3.1.41 | unknown gene and ABNIH15_RS35375 | -
8-methyl-3-oxo-nonanoyl-ACPNADP+ oxidoreductase | 8-methyl-3-oxo-nonanoyl-ACP + H+ + NADPH <-> 8-methyl-3-hydroxy-nonanoyl-ACP + NADP+ | cytosol | 1.1.1.100 | ABNIH15_RS21275 or ABNIH15_RS29370 or ABNIH15_RS31340 or ABNIH15_RS23800 or ABNIH15_RS21340 | -
8-methyl-nonanoyl-ACPmalonyl-[acyl-carrier-protein] C-acyltransferase (decarboxylating) | 8-methyl-nonanoyl-ACP + H+ + Malonyl-[acyl-carrier protein] -> 10-methyl-3-oxo-undecanoyl-ACP + acyl carrier protein + CO2 | cytosol | 2.3.1.41 | ABNIH15_RS35375 and unknown gene | -
10-methyl-3-oxo-undecanoyl-ACPNADP+ oxidoreductase | 10-methyl-3-oxo-undecanoyl-ACP + H+ + NADPH <-> 10-methyl-3-hydroxy-undecanoyl-ACP + NADP+ | cytosol | 1.1.1.100 | ABNIH15_RS21275 or ABNIH15_RS29370 or ABNIH15_RS31340 or ABNIH15_RS21340 or ABNIH15_RS23800 | -
beta-ketoacyl-ACP synthase | Acetyl-ACP + H+ + Malonyl-[acyl-carrier protein] -> acyl carrier protein + Acetoacetyl-ACP + CO2 | cytosol | 2.3.1.41 | (unknown gene and ABNIH15_RS35375) or (ABNIH15_RS30890 or ABNIH15_RS31125) | -
3-oxoacyl-[acyl-carrier-protein] reductase (n-C4:0) | Acetoacetyl-ACP + H+ + NADPH <-> (3R)-3-Hydroxyacyl-[acyl-carrier protein] + NADP+ | cytosol | 1.1.1.100 | ABNIH15_RS21340 or ABNIH15_RS23800 or ABNIH15_RS29370 or ABNIH15_RS21275 or ABNIH15_RS31340 | -
3-hydroxyacyl-[acyl-carrier-protein] dehydratase (n-C4:0) | (3R)-3-Hydroxyacyl-[acyl-carrier protein] -> But-2-enoyl-[acyl-carrier protein] + H2O | cytosol | 4.2.1.59 | - | -
enoyl-[acyl-carrier-protein] reductase (NADH) (n-C4:0) | But-2-enoyl-[acyl-carrier protein] + H+ + NADH -> Butyryl-ACP (n-C4:0ACP) + NAD+ | cytosol | 1.3.1.9 | ABNIH15_RS28685 | -
12-methyl-trans-tridec-2-enoyl-ACPNAD+ oxidoreductase (A-specific) | 12-methyl-trans-tridec-2-enoyl-ACP + H+ + NADH -> 12-methyl-tridecanoyl-ACP + NAD+ | cytosol | 1.3.1.9 | ABNIH15_RS28685 | -
14-methyl-trans-pentadec-2-enoyl-ACPNAD+ oxidoreductase (A-specific) | 14-methyl-trans-pentadec-2-enoyl-ACP + H+ + NADH -> 14-methyl-pentadecanoyl-ACP + NAD+ | cytosol | 1.3.1.9 | ABNIH15_RS28685 | -
enoyl-[acyl-carrier-protein] reductase (NADH) (n-C16:0) | H+ + NADH + trans-Hexadec-2-enoyl-[acyl-carrier protein] -> NAD+ + Palmitoyl-ACP (n-C16:0ACP) | cytosol | 1.3.1.9 | ABNIH15_RS28685 | -
4-methyl-trans-pent-2-enoyl-ACPNAD+ oxidoreductase (A-specific) | 4-methyl-trans-pent-2-enoyl-ACP + H+ + NADH -> 4-methyl-pentanoyl-ACP + NAD+ | cytosol | 1.3.1.9 | ABNIH15_RS28685 | -
6-methyl-trans-hept-2-enoyl-ACPNAD+ oxidoreductase (A-specific) | 6-methyl-trans-hept-2-enoyl-ACP + H+ + NADH -> 6-methyl-heptanoyl-ACP + NAD+ | cytosol | 1.3.1.9 | ABNIH15_RS28685 | -
8-methyl-trans-non-2-enoyl-ACPNAD+ oxidoreductase (A-specific) | 8-methyl-trans-non-2-enoyl-ACP + H+ + NADH -> 8-methyl-nonanoyl-ACP + NAD+ | cytosol | 1.3.1.9 | ABNIH15_RS28685 | -
3-hydroxyacyl-CoA dehydratase (3-hydroxyisobutyryl-CoA) | 2-Methylprop-2-enoyl-CoA + H2O -> (S)-3-Hydroxyisobutyryl-CoA | cytosol | 4.2.1.17 | ABNIH15_RS24070 or ABNIH15_RS21405 or ABNIH15_RS24480 or ABNIH15_RS31030 or ABNIH15_RS19960 or ABNIH15_RS37740 | -
2-Methylprop-2-enoyl-CoA (2-Methylbut-2-enoyl-CoA) | 2-methylcrotonoyl-CoA(4-) + H2O <-> (2S,3S)-3-hydroxy-2-methylbutanoyl-CoA(4-) | cytosol | 4.2.1.17 | (ABNIH15_RS37740 or ABNIH15_RS19960 or ABNIH15_RS31030 or ABNIH15_RS21405 or ABNIH15_RS24480 or ABNIH15_RS24070) or ABNIH15_RS21730 | -
3-hydroxyacyl-CoA dehydrogenase (2-Methylacetoacetyl-CoA) | (2S,3S)-3-hydroxy-2-methylbutanoyl-CoA(4-) + NAD+ <-> 2-methylacetoacetyl-CoA(4-) + H+ + NADH | cytosol | 1.1.1.35 | (ABNIH15_RS24505 or ABNIH15_RS37740 or ABNIH15_RS29440 or ABNIH15_RS21730 or ABNIH15_RS23045) and ABNIH15_RS21730 | -
Fatty-Acid- Coenzyme A Ligase (Tetradecanoate) | ATP + CoA + tetradecanoate (n-C14:0) -> AMP + Diphosphate + Tetradecanoyl-CoA (n-C14:0CoA) | cytosol | 6.2.1.3 | ABNIH15_RS31585 or ABNIH15_RS21055 or ABNIH15_RS24605 | -
C160 Fatty Acid Activation | ATP + CoA + Hexadecanoate (n-C16:0) -> AMP + Palmitoyl-CoA (n-C16:0CoA) + Diphosphate | cytosol | 6.2.1.3 | ABNIH15_RS24605 or ABNIH15_RS31585 or ABNIH15_RS21055 | -
Fatty-Acid- Coenzyme A Ligase (Hexadecenoate) | ATP + CoA + Hexadecenoate (n-C16:1) <-> AMP + Hexadecenoyl-CoA (n-C16:1CoA) + Diphosphate | cytosol | - | ABNIH15_RS21055 or ABNIH15_RS31585 or ABNIH15_RS24605 | -
C180 Fatty Acid Activation | ATP + CoA + octadecanoate (n-C18:0) -> AMP + Diphosphate + Stearoyl-CoA (n-C18:0CoA) | cytosol | 6.2.1.3 | ABNIH15_RS31585 or ABNIH15_RS21055 or ABNIH15_RS24605 | -
C181 Fatty Acid Activation | ATP + CoA + octadecenoate (n-C18:1) -> AMP + Octadecenoyl-CoA (n-C18:1CoA) + Diphosphate | cytosol | 6.2.1.3 | ABNIH15_RS24605 or ABNIH15_RS21055 or ABNIH15_RS31585 | -
fatty-acid--CoA ligase (ANTEISO15) | ATP + CoA + Fatty acid (Anteiso-C15:0) <-> fa4coa,Anteiso-C15:0 CoA Anteisopentadecanoyl-CoA + AMP + Diphosphate | cytosol | 6.2.1.3 | ABNIH15_RS31585 or ABNIH15_RS21055 or ABNIH15_RS24605 | -
fatty-acid--CoA ligase (ANTEISO17) | ATP + CoA + Fatty acid (Anteiso-C17:0) <-> fa12coa,Anteiso-C17:0 CoA Anteisoheptadecanoyl-CoA + AMP + Diphosphate | cytosol | 6.2.1.3 | ABNIH15_RS31585 or ABNIH15_RS21055 or ABNIH15_RS24605 | -
fatty-acid--CoA ligase (ISO14) | ATP + CoA + Fatty acid (Iso-C14:0) <-> AMP + fa1coa,Iso-C14:0 CoA Isotetradecanoyl-CoA + Diphosphate | cytosol | 6.2.1.3 | ABNIH15_RS24605 or ABNIH15_RS21055 or ABNIH15_RS31585 | -
fatty-acid--CoA ligase (ISO15) | ATP + CoA + Fatty acid (Iso-C15:0) <-> AMP + fa3coa,Iso-C15:0 CoA Isopentadecanoyl-CoA + Diphosphate | cytosol | 6.2.1.3 | ABNIH15_RS31585 or ABNIH15_RS21055 or ABNIH15_RS24605 | -
fatty-acid--CoA ligase (ISO16) | ATP + CoA + Fatty acid (iso-C16:0) <-> AMP + fa6coa,Iso-C16:0 CoA Isohexadecanoyl-CoA + Diphosphate | cytosol | 6.2.1.3 | ABNIH15_RS31585 or ABNIH15_RS21055 or ABNIH15_RS24605 | -
fatty-acid--CoA ligase (ISO17) | ATP + CoA + Fatty acid (Iso-C17:0) <-> AMP + fa11coa, Iso-C17:0 CoA Isoheptadecanoyl-CoA + Diphosphate | cytosol | 6.2.1.3 | ABNIH15_RS24605 or ABNIH15_RS31585 or ABNIH15_RS21055 | -
3-hydroxyacyl-CoA dehydrogenase (acetoacetyl-CoA) | Acetoacetyl-CoA + H+ + NADH <-> (S)-3-hydroxybutanoyl-CoA(4-) + NAD+ | cytosol | 1.1.1.35 | (ABNIH15_RS29440 or ABNIH15_RS37740 or ABNIH15_RS24505 or ABNIH15_RS21730 or ABNIH15_RS23045) and ABNIH15_RS21730 | -
3-hydroxyacyl-CoA dehydratase (3-hydroxybutanoyl-CoA) | (S)-3-hydroxybutanoyl-CoA(4-) <-> crotonoyl-CoA(4-) + H2O | cytosol | 4.2.1.17 | ABNIH15_RS19960 or ABNIH15_RS37740 or ABNIH15_RS31030 or ABNIH15_RS24070 or ABNIH15_RS24480 or ABNIH15_RS21405 | -
3-hydroxyacyl-CoA dehydrogenase (3-oxohexanoyl-CoA) | 3-Oxohexanoyl-CoA + H+ + NADH <-> (S)-3-Hydroxyhexanoyl-CoA + NAD+ | cytosol | 1.1.1.35 | ABNIH15_RS21730 and (ABNIH15_RS37740 or ABNIH15_RS29440 or ABNIH15_RS24505 or ABNIH15_RS21730 or ABNIH15_RS23045) | -
3-hydroxyacyl-CoA dehydrogenase (3-oxooctanoyl-CoA) | 3-Oxooctanoyl-CoA + H+ + NADH <-> (S)-3-Hydroxyoctanoyl-CoA + NAD+ | cytosol | 1.1.1.35 | ABNIH15_RS21730 and (ABNIH15_RS37740 or ABNIH15_RS29440 or ABNIH15_RS24505 or ABNIH15_RS21730 or ABNIH15_RS23045) | -
3-hydroxyacyl-CoA dehydratase (3-hydroxyoctanoyl-CoA) | (S)-3-Hydroxyoctanoyl-CoA <-> H2O + trans-Oct-2-enoyl-CoA | cytosol | 4.2.1.17 | ABNIH15_RS24480 or ABNIH15_RS21405 or ABNIH15_RS24070 or ABNIH15_RS31030 or ABNIH15_RS37740 or ABNIH15_RS19960 | -
acyl-CoA dehydrogenase (octanoyl-CoA), reversed | H+ + NADH + trans-Oct-2-enoyl-CoA -> NAD+ + Octanoyl-CoA (n-C8:0CoA) | cytosol | 1.3.8.7, 1.3.8.8 | ABNIH15_RS22015 or ABNIH15_RS25040 or ABNIH15_RS23865 or ABNIH15_RS31880 or ABNIH15_RS27615 or ABNIH15_RS36920 | -
3-hydroxyacyl-CoA dehydrogenase (3-oxodecanoyl-CoA) | 3-Oxodecanoyl-CoA + H+ + NADH <-> (S)-3-Hydroxydecanoyl-CoA + NAD+ | cytosol | 1.1.1.35 | (ABNIH15_RS24505 or ABNIH15_RS29440 or ABNIH15_RS37740 or ABNIH15_RS23045 or ABNIH15_RS21730) and ABNIH15_RS21730 | -
3-hydroxyacyl-CoA dehydratase (3-hydroxydecanoyl-CoA) | (S)-3-Hydroxydecanoyl-CoA <-> trans-Dec-2-enoyl-CoA + H2O | cytosol | 4.2.1.17 | ABNIH15_RS24070 or ABNIH15_RS24480 or ABNIH15_RS21405 or ABNIH15_RS19960 or ABNIH15_RS37740 or ABNIH15_RS31030 | -
acyl-CoA dehydrogenase (decanoyl-CoA), reversed | trans-Dec-2-enoyl-CoA + H+ + NADH -> Decanoyl-CoA (n-C10:0CoA) + NAD+ | cytosol | 1.3.8.7, 1.3.8.8 | ABNIH15_RS36920 or ABNIH15_RS25040 or ABNIH15_RS22015 or ABNIH15_RS31880 or ABNIH15_RS23865 or ABNIH15_RS27615 | -
3-hydroxyacyl-CoA dehydrogenase (3-oxododecanoyl-CoA) | 3-Oxododecanoyl-CoA + H+ + NADH <-> (S)-3-Hydroxydodecanoyl-CoA + NAD+ | cytosol | 1.1.1.35 | ABNIH15_RS21730 and (ABNIH15_RS24505 or ABNIH15_RS29440 or ABNIH15_RS37740 or ABNIH15_RS23045 or ABNIH15_RS21730) | -
3-hydroxyacyl-CoA dehydratase (3-hydroxydodecanoyl-CoA) | (S)-3-Hydroxydodecanoyl-CoA <-> trans-Dodec-2-enoyl-CoA + H2O | cytosol | 4.2.1.17 | ABNIH15_RS24070 or ABNIH15_RS24480 or ABNIH15_RS21405 or ABNIH15_RS19960 or ABNIH15_RS37740 or ABNIH15_RS31030 | -
acyl-CoA dehydrogenase (dodecanoyl-CoA), reversed | trans-Dodec-2-enoyl-CoA + H+ + NADH -> Dodecanoyl-CoA (n-C12:0CoA) + NAD+ | cytosol | 1.3.8.7, 1.3.8.8 | ABNIH15_RS36920 or ABNIH15_RS22015 or ABNIH15_RS25040 or ABNIH15_RS31880 or ABNIH15_RS27615 or ABNIH15_RS23865 | -
3-hydroxyacyl-CoA dehydrogenase (3-oxotetradecanoyl-CoA) | 3-Oxotetradecanoyl-CoA + H+ + NADH <-> (S)-3-Hydroxytetradecanoyl-CoA + NAD+ | cytosol | 1.1.1.35 | (ABNIH15_RS21730 or ABNIH15_RS23045 or ABNIH15_RS24505 or ABNIH15_RS37740 or ABNIH15_RS29440) and ABNIH15_RS21730 | -
3-hydroxyacyl-CoA dehydratase (3-hydroxytetradecanoyl-CoA) | (S)-3-Hydroxytetradecanoyl-CoA <-> H2O + trans-Tetradec-2-enoyl-CoA | cytosol | 4.2.1.17 | ABNIH15_RS37740 or ABNIH15_RS19960 or ABNIH15_RS31030 or ABNIH15_RS21405 or ABNIH15_RS24480 or ABNIH15_RS24070 | -
acyl-CoA dehydrogenase (tetradecanoyl-CoA), reversed | H+ + NADH + trans-Tetradec-2-enoyl-CoA -> NAD+ + Tetradecanoyl-CoA (n-C14:0CoA) | cytosol | 1.3.8.7, 1.3.8.8 | ABNIH15_RS22015 or ABNIH15_RS25040 or ABNIH15_RS31880 or ABNIH15_RS23865 or ABNIH15_RS27615 or ABNIH15_RS36920 | -
3-hydroxyacyl-CoA dehydrogenase (3-oxohexadecanoyl-CoA) | 3-oxopalmitoyl-CoA(4-) + H+ + NADH <-> (S)-3-Hydroxyhexadecanoyl-CoA + NAD+ | cytosol | 1.1.1.35 | ABNIH15_RS21730 and (ABNIH15_RS21730 or ABNIH15_RS23045 or ABNIH15_RS24505 or ABNIH15_RS37740 or ABNIH15_RS29440) | -
3-hydroxyacyl-CoA dehydratase (3-hydroxyhexadecanoyl-CoA) | (S)-3-Hydroxyhexadecanoyl-CoA <-> H2O + trans-Hexadec-2-enoyl-CoA | cytosol | 4.2.1.17 | ABNIH15_RS24480 or ABNIH15_RS21405 or ABNIH15_RS24070 or ABNIH15_RS37740 or ABNIH15_RS19960 or ABNIH15_RS31030 | -
acyl-CoA dehydrogenase (hexadecanoyl-CoA), irreversible | H+ + trans-Hexadec-2-enoyl-CoA + NADH -> NAD+ + Palmitoyl-CoA (n-C16:0CoA) | cytosol | 1.3.8.7, 1.3.8.8 | ABNIH15_RS27615 or ABNIH15_RS31880 or ABNIH15_RS23865 or ABNIH15_RS22015 or ABNIH15_RS25040 or ABNIH15_RS36920 | -
3-hydroxyadipyl-CoA dehydrogenase (NADH) | (3S)-3-Hydroxyadipyl-CoA + NAD+ -> H+ + NADH + 3-Oxoadipyl-CoA | cytosol | 1.1.1.35 | (ABNIH15_RS23045 or ABNIH15_RS21730 or ABNIH15_RS24505 or ABNIH15_RS37740 or ABNIH15_RS29440) and ABNIH15_RS21730 | -

Genes: ABNIH15_RS21340, ABNIH15_RS23800, ABNIH15_RS31340, ABNIH15_RS29370, ABNIH15_RS21275, ABNIH15_RS35375, ABNIH15_RS31125, ABNIH15_RS30890, ABNIH15_RS22015, ABNIH15_RS25040, ABNIH15_RS23865, ABNIH15_RS31880, ABNIH15_RS27615, ABNIH15_RS36920, ABNIH15_RS28685, ABNIH15_RS19960, ABNIH15_RS37740, ABNIH15_RS31030, ABNIH15_RS24070, ABNIH15_RS24480, ABNIH15_RS21405, ABNIH15_RS21730, ABNIH15_RS31585, ABNIH15_RS21055, ABNIH15_RS24605, ABNIH15_RS29440, ABNIH15_RS24505, ABNIH15_RS23045

Subsystem: Fatty acid synthesis